Lactobacillus agilis strain UMNLA8 (Tjmoutinho/Lactobacillus): Reactions with no subsystem (part 2 of 2)
Organism: Ligilactobacillus agilis
273 reactions and 205 genes.

139. thiomorpholine-3-carboxylate:NADP+ 5,6-oxidoreductase (rxn03015_c), EC 1.5.1.25
   NADP + Thiomorpholine 3-carboxylate ⇌ NADPH + H+ + 3,4-Dehydrothiomorpholine-3-carboxylate  (cytosol)
   Genes: 1601_._8_._peg_._1154

140. thiomorpholine-3-carboxylate:NAD+ 5,6-oxidoreductase (rxn03014_c), EC 1.5.1.25
   NAD + Thiomorpholine 3-carboxylate ⇌ NADH + H+ + 3,4-Dehydrothiomorpholine-3-carboxylate  (cytosol)
   Genes: 1601_._8_._peg_._1154

141. quinone reductase (rxn08976_c), EC 1.6.5.2, 1.6.5.3
   NADH + H+ + 2-Demethylmenaquinone 8 → NAD + 2-Demethylmenaquinol 8  (cytosol)
   Genes: 1601_._8_._peg_._1144 or 1601_._8_._peg_._582 or 1601_._8_._peg_._758

142. rxn03185 (rxn03185_c), EC 2.4.99.8
   CMP-N-acetylneuraminate + GD1a ⇌ CMP + H+ + GT1b  (cytosol)
   Genes: 1601_._8_._peg_._949

143. rxn02687 (rxn02687_c), EC 1.1.1.379, 1.2.1.-
   NAD + (R)-Mandelate ⇌ NADH + H+ + Benzoylformate  (cytosol)
   Genes: 1601_._8_._peg_._961

144. ATP:sedoheptulose 1-phosphotransferase (rxn02703_c), EC 2.7.1.3
   ATP + Volemulose ⇌ ADP + Sedoheptulose 1-phosphate  (cytosol)
   Genes: 1601_._8_._peg_._1670

145. reduced-riboflavin:NAD+ oxidoreductase (rxn08521_c), EC 1.5.1.30, 1.5.1.41
   NADH + 2 H+ + Riboflavin ⇌ NAD + Reduced riboflavin  (cytosol)
   Genes: 1601_._8_._peg_._952

146. 2-Acetolactate carboxy-lyase (rxn02113_c), EC 4.1.1.5
   H+ + ALCTT → CO2 + ACTN  (cytosol)
   Genes: 1601_._8_._peg_._2185

147. NAD kinase (dTTP) (rxn10060_c), EC 2.7.1.23
   NAD + TTP ⇌ NADP + H+ + dTDP  (cytosol)
   Genes: 1601_._8_._peg_._639

148. methionyl aminopeptidase (rxn12638_c)
   H2O + gly-pro-L → Glycine + L-Proline  (cytosol)
   Genes: 1601_._8_._peg_._170 or 1601_._8_._peg_._956

149. lactate oxidation (rxn08792_c), EC 1.1.2.3
   L-Lactate + Ubiquinone-8 → Pyruvate + Ubiquinol-8  (cytosol)
   Genes: 1601_._8_._peg_._1070 or 1601_._8_._peg_._1870

150. 2-Acetolactate pyruvate-lyase (carboxylating) (rxn02185_c), EC 2.2.1.6
   TPP + ALCTT ⇌ Pyruvate + 2-Hydroxyethyl-ThPP  (cytosol)
   Genes: 1601_._8_._peg_._2184

151. isopentadecanoyl-Diacylglycerol kinase (rxn10256_c), EC 2.7.1.107
   ATP + 1,2-Diisopentadecanoyl-sn-glycerol ⇌ ADP + 1,2-diisopentadecanoyl-sn-glycerol 3-phosphate  (cytosol)
   Genes: 1601_._8_._peg_._1585

152. isopentadecanoyl-phosphatidate cytidylyltransferase (rxn10223_c), EC 2.7.7.41
   CTP + 1,2-diisopentadecanoyl-sn-glycerol 3-phosphate ⇌ PPi + H+ + CDP-1,2-diisopentadecanoylglycerol  (cytosol)
   Genes: 1601_._8_._peg_._653

153. isopentadecanoyl-CDPdiacylglycerol:sn-glycerol-3-phosphate 3-phosphatidyltransferase (rxn10262_c), EC 2.7.8.5
   Glycerol-3-phosphate + CDP-1,2-diisopentadecanoylglycerol ⇌ CMP + Diisopentadecanoylphosphatidylglycerophosphate  (cytosol)
   Genes: 1601_._8_._peg_._1976

154. Biuret amidohydrolase (rxn03848_c), EC 3.5.1.84
   H2O + H+ + Biuret ⇌ CO2 + NH3 + Urea  (cytosol)
   Genes: 1601_._8_._peg_._1290 or 1601_._8_._peg_._1953

155. diacylglycerol kinase (n-C18:1) (rxn08300_c), EC 2.7.1.107
   ATP + 1,2-Diacyl-sn-glycerol dioctadec-11-enoyl ⇌ ADP + 1,2-dioctadec-11-enoyl-sn-glycerol 3-phosphate  (cytosol)
   Genes: 1601_._8_._peg_._1585

156. CDP-diacylglycerol synthetase (n-C18:1) (rxn08312_c), EC 2.7.7.41
   CTP + 1,2-dioctadec-11-enoyl-sn-glycerol 3-phosphate ⇌ PPi + H+ + CDP-1,2-dioctadec-11-enoylglycerol  (cytosol)
   Genes: 1601_._8_._peg_._653

157. Phosphatidylglycerol synthase (n-C18:1) (rxn09114_c), EC 2.7.8.5
   Glycerol-3-phosphate + CDP-1,2-dioctadec-11-enoylglycerol ⇌ CMP + Phosphatidylglycerophosphate dioctadec-11-enoyl  (cytosol)
   Genes: 1601_._8_._peg_._1976

158. diacylglycerol kinase (n-C16:0) (rxn08297_c), EC 2.7.1.107
   ATP + 1,2-Diacyl-sn-glycerol dihexadecanoyl ⇌ ADP + 1,2-dihexadecanoyl-sn-glycerol 3-phosphate  (cytosol)
   Genes: 1601_._8_._peg_._1585

159. CDP-diacylglycerol synthetase (n-C16:0) (rxn08309_c), EC 2.7.7.41
   CTP + 1,2-dihexadecanoyl-sn-glycerol 3-phosphate ⇌ PPi + H+ + CDP-1,2-dihexadecanoylglycerol  (cytosol)
   Genes: 1601_._8_._peg_._653

160. Phosphatidylglycerol synthase (n-C16:0) (rxn09111_c), EC 2.7.8.5
   Glycerol-3-phosphate + CDP-1,2-dihexadecanoylglycerol ⇌ CMP + Phosphatidylglycerophosphate dihexadecanoyl  (cytosol)
   Genes: 1601_._8_._peg_._1976

161. isopentadecanoyl-lipoteichoic acid synthesis (n=24), unlinked, D-alanine substituted (rxn10322_c)
   24 ATP + 24 D-Alanine + Isopentadecanoyllipoteichoic acid (n=24), linked, unsubstituted → 24 PPi + 24 AMP + 48 H+ + Isopentadecanoyllipoteichoic acid (n=24), linked, D-alanine substituted  (cytosol)
   Genes: 1601_._8_._peg_._1967

162. 14-methyl-trans-pentadec-2-enoyl-ACP:NAD+ oxidoreductase (A-specific) (rxn05450_c), EC 1.3.1.0
   NADH + H+ + 14-methyl-trans-pentadec-2-enoyl-ACP → NAD + 14-methyl-pentadecanoyl-ACP  (cytosol)
   Genes: 1601_._8_._peg_._228

163. Undecaprenyl-diphospho-N-acetylmuramoyl-(N-acetylglucosamine)- (rxn03406_c), EC 6.3.1.2
   ATP + NH3 + Undecaprenyl-diphospho-N-acetylmuramoyl-(N-acetylglucosamine)-L-alanyl-D-glutamyl-L-lysyl-D-alanyl-D-alanine → ADP + Phosphate + H+ + Undecaprenyl-diphospho-N-acetylmuramoyl-(N-acetylglucosamine)-L-alanyl-D-glutaminyl-L-lysyl-D-alanyl-D-alanine  (cytosol)
   Genes: 1601_._8_._peg_._297

164. 10-methyl-trans-undec-2-enoyl-ACP:NAD+ oxidoreductase (A-specific) (rxn05448_c), EC 1.3.1.0
   NADH + H+ + 10-methyl-trans-undec-2-enoyl-ACP → NAD + 10-methyl-undecanoyl-ACP  (cytosol)
   Genes: 1601_._8_._peg_._228

165. 10-methyl-undecanoyl-ACP:malonyl-[acyl-carrier-protein] C-acyltransferase (decarboxylating) (rxn05425_c), EC 2.3.1.0
   Malonyl-acyl-carrierprotein- + 10-methyl-undecanoyl-ACP → CO2 + ACP + 12-methyl-3-oxo-tridecanoyl-ACP  (cytosol)
   Genes: (1601_._8_._peg_._218 or 1601_._8_._peg_._897) and 1601_._8_._peg_._222

166. 6-methyl-trans-hept-2-enoyl-ACP:NAD+ oxidoreductase (A-specific) (rxn05446_c), EC 1.3.1.0
   NADH + H+ + 6-methyl-trans-hept-2-enoyl-ACP → NAD + 6-methyl-heptanoyl-ACP  (cytosol)
   Genes: 1601_._8_._peg_._228

167. 6-methyl-heptanoyl-ACP:malonyl-[acyl-carrier-protein] C-acyltransferase (decarboxylating) (rxn05417_c), EC 2.3.1.0
   Malonyl-acyl-carrierprotein- + 6-methyl-heptanoyl-ACP → CO2 + ACP + 8-methyl-3-oxo-nonanoyl-ACP  (cytosol)
   Genes: (1601_._8_._peg_._218 or 1601_._8_._peg_._897) and 1601_._8_._peg_._222

168. guanylate kinase (GMP:dATP) (rxn09562_c)
   H+ + dATP + GMP ⇌ GDP + dADP  (cytosol)
   Genes: 1601_._8_._peg_._295

169. rxn03282 (rxn03282_c), EC 1.1.1.1
   NAD + 5beta-Cholestane-3alpha,7alpha,26-triol ⇌ NADH + H+ + 3alpha,7alpha-Dihydroxy-5beta-cholestan-26-al  (cytosol)
   Genes: 1601_._8_._peg_._151 or 1601_._8_._peg_._27 or 1601_._8_._peg_._813

170. Isomaltose 6-alpha-D-glucanohydrolase (rxn01259_c), EC 3.2.1.10
   H2O + Brachiose → 2 D-Glucose  (cytosol)
   Genes: 1601_._8_._peg_._839

171. RNA transcription (rxn13784_c)
   → RNA transcription  (cytosol)
   Genes: 1601_._8_._peg_._1203 and 1601_._8_._peg_._1236 and 1601_._8_._peg_._1237 and 1601_._8_._peg_._1250 and 1601_._8_._peg_._1518 and 1601_._8_._peg_._278 and 1601_._8_._peg_._609 and 1601_._8_._peg_._610 and 1601_._8_._peg_._659

172. N-Methylhexanamide amidohydrolase (rxn02584_c), EC 3.5.1.39
   H2O + N-Methylhexanamide ⇌ Methanamine + Hexanoate  (cytosol)
   Genes: 1601_._8_._peg_._1975

173. alpha-D-Hexose 1-phosphate 1,6-phosphomutase (rxn02379_c), EC 5.4.2.2
   alpha-D-Hexose 1-phosphate ⇌ alpha-D-Hexose 6-phosphate  (cytosol)
   Genes: 1601_._8_._peg_._841

174. Acetyl-CoA:maltose O-acetyltransferase (rxn01133_c), EC 2.3.1.79
   Acetyl-CoA + Maltose → CoA + Acetyl-maltose  (cytosol)
   Genes: 1601_._8_._peg_._242

175. isotetradecanoyl-lipoteichoic acid synthesis (n=24), unlinked, D-alanine substituted (rxn10321_c)
   24 ATP + 24 D-Alanine + Isotetradecanoyllipoteichoic acid (n=24), linked, unsubstituted → 24 PPi + 24 AMP + 48 H+ + Isotetradecanoyllipoteichoic acid (n=24), linked, D-alanine substituted  (cytosol)
   Genes: 1601_._8_._peg_._1967

176. aminopeptidase (rxn12643_c), EC 3.4.13.18
   H2O + Ala-Leu → L-Alanine + L-Leucine  (cytosol)
   Genes: 1601_._8_._peg_._170 or 1601_._8_._peg_._956

177. Secondary_alcohol:NAD+ oxidoreductase (rxn05872_c), EC 1.1.1.1
   NAD + Secondary alcohol ⇌ NADH + H+ + Ketone  (cytosol)
   Genes: 1601_._8_._peg_._151 or 1601_._8_._peg_._27 or 1601_._8_._peg_._813

178. Protein biosynthesis (rxn13782_c)
   → Protein biosynthesis  (cytosol)
   Genes: (1601_._8_._peg_._309 or 1601_._8_._peg_._804) and 1601_._8_._peg_._1002 and 1601_._8_._peg_._1003 and 1601_._8_._peg_._1053 and 1601_._8_._peg_._1069 and 1601_._8_._peg_._1194 and 1601_._8_._peg_._1195 and 1601_._8_._peg_._1202 and 1601_._8_._peg_._1204 and 1601_._8_._peg_._1205 and 1601_._8_._peg_._1206 and 1601_._8_._peg_._1211 and 1601_._8_._peg_._1212 and 1601_._8_._peg_._1213 and 1601_._8_._peg_._1214 and 1601_._8_._peg_._1215 and 1601_._8_._peg_._1216 and 1601_._8_._peg_._1217 and 1601_._8_._peg_._1218 and 1601_._8_._peg_._1219 and 1601_._8_._peg_._1220 and 1601_._8_._peg_._1221 and 1601_._8_._peg_._1222 and 1601_._8_._peg_._1223 and 1601_._8_._peg_._1224 and 1601_._8_._peg_._1225 and 1601_._8_._peg_._1226 and 1601_._8_._peg_._1227 and 1601_._8_._peg_._1228 and 1601_._8_._peg_._1229 and 1601_._8_._peg_._1230 and 1601_._8_._peg_._1233 and 1601_._8_._peg_._1234 and 1601_._8_._peg_._1240 and 1601_._8_._peg_._1242 and 1601_._8_._peg_._1249 and 1601_._8_._peg_._129 and 1601_._8_._peg_._1305 and 1601_._8_._peg_._1520 and 1601_._8_._peg_._1521 and 1601_._8_._peg_._1551 and 1601_._8_._peg_._1554 and 1601_._8_._peg_._1589 and 1601_._8_._peg_._1635 and 1601_._8_._peg_._1641 and 1601_._8_._peg_._1664 and 1601_._8_._peg_._1797 and 1601_._8_._peg_._1799 and 1601_._8_._peg_._1800 and 1601_._8_._peg_._1810 and 1601_._8_._peg_._1857 and 1601_._8_._peg_._1863 and 1601_._8_._peg_._1893 and 1601_._8_._peg_._1894 and 1601_._8_._peg_._1895 and 1601_._8_._peg_._2092 and 1601_._8_._peg_._2188 and 1601_._8_._peg_._258 and 1601_._8_._peg_._269 and 1601_._8_._peg_._273 and 1601_._8_._peg_._284 and 1601_._8_._peg_._291 and 1601_._8_._peg_._445 and 1601_._8_._peg_._59 and 1601_._8_._peg_._600 and 1601_._8_._peg_._705 and 1601_._8_._peg_._726 and 1601_._8_._peg_._727 and 1601_._8_._peg_._808 and 1601_._8_._peg_._809 and 1601_._8_._peg_._938 and 1601_._8_._peg_._958 and 1601_._8_._peg_._960 and 1601_._8_._peg_._977 and 1601_._8_._peg_._978

179. glycerol-3-phosphate dehydrogenase (menaquinone-8) (rxn08557_c), EC 1.1.99.5
   Glycerol-3-phosphate + Menaquinone 8 → Glycerone-phosphate + Menaquinol 8  (cytosol)
   Genes: 1601_._8_._peg_._753

180. isohexadecanoyl-Diacylglycerol kinase (rxn10258_c), EC 2.7.1.107
   ATP + 1,2-Diisohexadecanoyl-sn-glycerol ⇌ ADP + 1,2-diisohexadecanoyl-sn-glycerol 3-phosphate  (cytosol)
   Genes: 1601_._8_._peg_._1585

181. isohexadecanoyl-phosphatidate cytidylyltransferase (rxn10225_c), EC 2.7.7.41
   CTP + 1,2-diisohexadecanoyl-sn-glycerol 3-phosphate ⇌ PPi + H+ + CDP-1,2-diisohexadecanoylglycerol  (cytosol)
   Genes: 1601_._8_._peg_._653

182. isohexadecanoyl-CDPdiacylglycerol:sn-glycerol-3-phosphate 3-phosphatidyltransferase (rxn10264_c), EC 2.7.8.5
   Glycerol-3-phosphate + CDP-1,2-diisohexadecanoylglycerol ⇌ CMP + Diisohexadecanoylphosphatidylglycerophosphate  (cytosol)
   Genes: 1601_._8_._peg_._1976

183. palmitoyl-lipoteichoic acid synthesis (n=24), unlinked, D-alanine substituted (rxn10316_c)
   24 ATP + 24 D-Alanine + Palmitoyllipoteichoic acid (n=24), linked, unsubstituted → 24 PPi + 24 AMP + 48 H+ + Palmitoyllipoteichoic acid (n=24), linked, D-alanine substituted  (cytosol)
   Genes: 1601_._8_._peg_._1967

184. diacylglycerol kinase (n-C18:0) (rxn08299_c), EC 2.7.1.107
   ATP + 1,2-Diacyl-sn-glycerol dioctadecanoyl ⇌ ADP + 1,2-dioctadecanoyl-sn-glycerol 3-phosphate  (cytosol)
   Genes: 1601_._8_._peg_._1585

185. CDP-diacylglycerol synthetase (n-C18:0) (rxn08311_c), EC 2.7.7.41
   CTP + 1,2-dioctadecanoyl-sn-glycerol 3-phosphate ⇌ PPi + H+ + CDP-1,2-dioctadecanoylglycerol  (cytosol)
   Genes: 1601_._8_._peg_._653

186. Phosphatidylglycerol synthase (n-C18:0) (rxn09113_c), EC 2.7.8.5
   Glycerol-3-phosphate + CDP-1,2-dioctadecanoylglycerol ⇌ CMP + Phosphatidylglycerophosphate dioctadecanoyl  (cytosol)
   Genes: 1601_._8_._peg_._1976

187. phosphatidylglycerol phosphate phosphatase (n-C18:0) (rxn09106_c), EC 3.1.3.27
   H2O + Phosphatidylglycerophosphate dioctadecanoyl → Phosphate + H+ + Phosphatidylglycerol dioctadecanoyl  (cytosol)

188. stearoyl-cardiolipin synthase (rxn10336_c)
   2 Phosphatidylglycerol dioctadecanoyl → Glycerol + Stearoylcardiolipin (B. subtilis)  (cytosol)

189. Phosphatidylserine syntase (n-C18:0) (rxn09210_c), EC 2.7.8.8
   L-Serine + CDP-1,2-dioctadecanoylglycerol → CMP + 2 H+ + phosphatidylserine dioctadecanoyl  (cytosol)

190. Phosphatidylserine decarboxylase (n-C18:0) (rxn09202_c), EC 4.1.1.65
   2 H+ + phosphatidylserine dioctadecanoyl → CO2 + phosphatidylethanolamine dioctadecanoyl  (cytosol)

191. isohexadecanoyl-lipoteichoic acid synthesis (n=24), unlinked, D-alanine substituted (rxn10324_c)
   24 ATP + 24 D-Alanine + Isohexadecanoyllipoteichoic acid (n=24), linked, unsubstituted → 24 PPi + 24 AMP + 48 H+ + Isohexadecanoyllipoteichoic acid (n=24), linked, D-alanine substituted  (cytosol)
   Genes: 1601_._8_._peg_._1967

192. Maltodextrin glucosidase (dextrin) (rxn09989_c)
   5 H2O + Dextrin → 6 D-Glucose  (cytosol)
   Genes: 1601_._8_._peg_._839

193. UDPglucosamine 4-epimerase (rxn02737_c), EC 5.1.3.16
   UDP-glucosamine ⇌ UDP-galactosamine  (cytosol)
   Genes: 1601_._8_._peg_._2124 or 1601_._8_._peg_._2191

194. Arbutin 6-phosphate glucohydrolase (rxn08025_c), EC 3.2.1.86
   H2O + Arbutin-6P ⇌ D-glucose-6-phosphate + Quinol  (cytosol)
   Genes: 1601_._8_._peg_._22 or 1601_._8_._peg_._232 or 1601_._8_._peg_._801 or 1601_._8_._peg_._802

195. 6-phospho-beta-glucosidase (rxn09992_c)
   H2O + Salicin-6P → D-glucose-6-phosphate + Saligenin  (cytosol)
   Genes: 1601_._8_._peg_._22 or 1601_._8_._peg_._232 or 1601_._8_._peg_._801 or 1601_._8_._peg_._802

196. ATP:erythritol 4-phosphotransferase (rxn01754_c), EC 2.7.1.27
   ATP + Phycite ⇌ ADP + D-Erythritol 4-phosphate  (cytosol)
   Genes: 1601_._8_._peg_._749 or 1601_._8_._peg_._754

197. 3-Oxooctodecanoyl-ACP:malonyl-[acyl-carrier-protein] C-acyltransferase (decarboxylating) (rxn05460_c), EC 2.3.1.0
   hexadecanoyl-acp + Malonyl-acyl-carrierprotein- → CO2 + ACP + 3-Oxooctodecanoyl-ACP  (cytosol)
   Genes: (1601_._8_._peg_._218 or 1601_._8_._peg_._897) and 1601_._8_._peg_._222

198. rxn04132 (rxn04132_c)
   H2O + 5-Hydroxyisourate → CO2 + H+ + (R)-Allantoin  (cytosol)

199. L-Lactate dehydrogenase (menaquinone) (rxn08793_c), EC 1.1.2.3
   L-Lactate + Menaquinone 8 → Pyruvate + Menaquinol 8  (cytosol)
   Genes: 1601_._8_._peg_._1070 or 1601_._8_._peg_._1870

200. ATP:viomycin O-phosphotransferase (rxn02576_c), EC 2.7.1.103
   ATP + Viomycin ⇌ ADP + H+ + O-Phosphoviomycin  (cytosol)
   Genes: 1601_._8_._peg_._1585

201. anteisopentadecanoyl-Diacylglycerol kinase (rxn10257_c), EC 2.7.1.107
   ATP + 1,2-Dianteisopentadecanoyl-sn-glycerol ⇌ ADP + 1,2-dianteisopentadecanoyl-sn-glycerol 3-phosphate  (cytosol)
   Genes: 1601_._8_._peg_._1585

202. anteisopentadecanoyl-phosphatidate cytidylyltransferase (rxn10224_c), EC 2.7.7.41
   CTP + 1,2-dianteisopentadecanoyl-sn-glycerol 3-phosphate ⇌ PPi + H+ + CDP-1,2-dianteisopentadecanoylglycerol  (cytosol)
   Genes: 1601_._8_._peg_._653

203. anteisopentadecanoyl-CDPdiacylglycerol:sn-glycerol-3-phosphate 3-phosphatidyltransferase (rxn10263_c), EC 2.7.8.5
   Glycerol-3-phosphate + CDP-1,2-dianteisopentadecanoylglycerol ⇌ CMP + Dianteisopentadecanoylphosphatidylglycerophosphate  (cytosol)
   Genes: 1601_._8_._peg_._1976

204. anteisopentadecanoyl-lipoteichoic acid synthesis (n=24), unlinked, D-alanine substituted (rxn10323_c)
   24 ATP + 24 D-Alanine + Anteisopentadecanoyllipoteichoic acid (n=24), linked, unsubstituted → 24 PPi + 24 AMP + 47 H+ + Anteisopentadecanoyllipoteichoic acid (n=24), linked, D-alanine substituted  (cytosol)
   Genes: 1601_._8_._peg_._1967

205. ATP:protein-L-histidine N(pi)-phosphotransferase (rxn06197_c), EC 2.7.13.1
   ATP + Protein histidine ⇌ ADP + H+ + Protein N-pros-phosphohistidine  (cytosol)
   Genes: 1601_._8_._peg_._1066 or 1601_._8_._peg_._470 or 1601_._8_._peg_._497

206. rxn06750 (rxn06750_c), EC 2.4.99.8
   CMP-N-acetylneuraminate + GM2 ⇌ CMP + H+ + GD2  (cytosol)
   Genes: 1601_._8_._peg_._949

207. 4-methyl-trans-pent-2-enoyl-ACP:NAD+ oxidoreductase (A-specific) (rxn05445_c), EC 1.3.1.0
   NADH + H+ + 4-methyl-trans-pent-2-enoyl-ACP → NAD + 4-methyl-pentanoyl-ACP  (cytosol)
   Genes: 1601_._8_._peg_._228

208. 4-methyl-pentanoyl-ACP:malonyl-[acyl-carrier-protein] C-acyltransferase (decarboxylating) (rxn05413_c), EC 2.3.1.0
   Malonyl-acyl-carrierprotein- + 4-methyl-pentanoyl-ACP → CO2 + ACP + 6-methyl-3-oxo-heptanoyl-ACP  (cytosol)
   Genes: (1601_._8_._peg_._218 or 1601_._8_._peg_._897) and 1601_._8_._peg_._222

209. 12-methyl-trans-tridec-2-enoyl-ACP:NAD+ oxidoreductase (A-specific) (rxn05449_c), EC 1.3.1.0
   NADH + H+ + 12-methyl-trans-tridec-2-enoyl-ACP → NAD + 12-methyl-tridecanoyl-ACP  (cytosol)
   Genes: 1601_._8_._peg_._228

210. 12-methyl-tridecanoyl-ACP:malonyl-[acyl-carrier-protein] C-acyltransferase (decarboxylating) (rxn05429_c), EC 2.3.1.0
   Malonyl-acyl-carrierprotein- + 12-methyl-tridecanoyl-ACP → CO2 + ACP + 14-methyl-3-oxo-pentadecanoyl-ACP  (cytosol)
   Genes: (1601_._8_._peg_._218 or 1601_._8_._peg_._897) and 1601_._8_._peg_._222

211. [Protein]-L-serine epimerase (rxn06870_c), EC 5.1.1.16
   Protein serine ⇌ [Protein]-D-serine  (cytosol)
   Genes: 1601_._8_._peg_._2067

212. ADP:D-ribose-5-phosphate adenylyltransferase (rxn00773_c), EC 2.7.7.35
   ADP + ribose-5-phosphate ⇌ Phosphate + ADPribose  (cytosol)
   Genes: 1601_._8_._peg_._359 or 1601_._8_._peg_._97

213. CMP-N-acetylneuraminate:alpha-N-acetylneuraminyl-2,3-beta-D-galactoside alpha-2,8-N-acetylneuraminyltransferase (rxn06728_c), EC 2.4.99.8
   CMP-N-acetylneuraminate + alpha-N-Acetylneuraminyl-2,3-beta-D-galactosyl-R ⇌ CMP + H+ + alpha-N-Acetylneuraminyl-2,8-alpha-N-acetylneuraminyl-2,3-beta-D- galactosyl-R  (cytosol)
   Genes: 1601_._8_._peg_._949

214. Lysolecithin 2,3-acylmutase (rxn02391_c), EC 5.4.1.1
   3-Lysolecithin ⇌ 2-Lysolecithin  (cytosol)
   Genes: 1601_._8_._peg_._1019 or 1601_._8_._peg_._1993 or 1601_._8_._peg_._2192

215. Dihydrolipoamide:NAD+ oxidoreductase (rxn01241_c), EC 1.8.1.4
   NAD + Dihydrolipoamide ⇌ NADH + H+ + Lipoamide  (cytosol)
   Genes: 1601_._8_._peg_._1476

216. diacylglycerol kinase (n-C12:0) (rxn08294_c), EC 2.7.1.107
   ATP + 1,2-Diacyl-sn-glycerol didodecanoyl ⇌ ADP + 1,2-didodecanoyl-sn-glycerol 3-phosphate  (cytosol)
   Genes: 1601_._8_._peg_._1585

217. CDP-diacylglycerol synthetase (n-C12:0) (rxn08306_c), EC 2.7.7.41
   CTP + 1,2-didodecanoyl-sn-glycerol 3-phosphate ⇌ PPi + H+ + CDP-1,2-didodecanoylglycerol  (cytosol)
   Genes: 1601_._8_._peg_._653

218. Phosphatidylglycerol synthase (n-C12:0) (rxn09108_c), EC 2.7.8.5
   Glycerol-3-phosphate + CDP-1,2-didodecanoylglycerol ⇌ CMP + Phosphatidylglycerophosphate didodecanoyl  (cytosol)
   Genes: 1601_._8_._peg_._1976

219. 6-phospho-beta-D-glucosyl-(1->4)-D-glucose 6-phosphoglucohydrolase (rxn00608_c), EC 3.2.1.86
   H2O + cellobiose 6-phoshate → D-Glucose + D-glucose-6-phosphate  (cytosol)
   Genes: (1601_._8_._peg_._22 or 1601_._8_._peg_._232 or 1601_._8_._peg_._801 or 1601_._8_._peg_._802) or (1601_._8_._peg_._22 or 1601_._8_._peg_._232 or 1601_._8_._peg_._801 or 1601_._8_._peg_._802)

220. 8-methyl-trans-non-2-enoyl-ACP:NAD+ oxidoreductase (A-specific) (rxn05447_c), EC 1.3.1.0
   NADH + H+ + 8-methyl-trans-non-2-enoyl-ACP → NAD + 8-methyl-nonanoyl-ACP  (cytosol)
   Genes: 1601_._8_._peg_._228

221. 8-methyl-nonanoyl-ACP:malonyl-[acyl-carrier-protein] C-acyltransferase (decarboxylating) (rxn05421_c), EC 2.3.1.0
   Malonyl-acyl-carrierprotein- + 8-methyl-nonanoyl-ACP → CO2 + ACP + 10-methyl-3-oxo-undecanoyl-ACP  (cytosol)
   Genes: (1601_._8_._peg_._218 or 1601_._8_._peg_._897) and 1601_._8_._peg_._222

222. Undecaprenyl-diphospho-N-acetylmuramoyl-(N-acetylglucosamine)- (rxn03409_c), EC 6.3.1.2
   ATP + NH3 + Undecaprenyl-diphospho-N-acetylmuramoyl--N-acetylglucosamine-L-ala-D-glu-meso-2-6-diaminopimeloyl-D-ala-D-ala → ADP + Phosphate + H+ + Undecaprenyl-diphospho-N-acetylmuramoyl-(N-acetylglucosamine)-L-alanyl-D-glutaminyl-meso-2,6-diaminopimeloyl-D-alanyl-D-alanine  (cytosol)
   Genes: 1601_._8_._peg_._297

223. CDP-glycerol:poly(glycerophosphate) glycerophosphotransferase (rxn10192_c), EC 2.7.8.12
   45 CDPglycerol + N-Acetyl-beta-D-mannosaminyl-1,4-N-acetyl-D- glucosaminyldiphosphoundecaprenol ⇌ 45 CMP + 45 H+ + Prenol-45n teichoic acid  (cytosol)
   Genes: 1601_._8_._peg_._723

224. D-alanine-poly(phosphoribitol) ligase (rxn10191_c), EC 6.1.1.13
   45 ATP + 45 D-Alanine + Prenol-45n teichoic acid → 45 PPi + 45 AMP + 90 H+ + Prenol-45n teichoic acid-alanine substituted  (cytosol)
   Genes: 1601_._8_._peg_._1967 and 1601_._8_._peg_._1969 and 1601_._8_._peg_._1970

225. Poly(glycerol-phosphate) alpha-glucosyltransferase (rxn10193_c), EC 2.4.1.52
   45 UDP-glucose + Prenol-45n teichoic acid → 45 UDP + Prenol-45n teichoic acid-glucose substituted  (cytosol)

226. adenylate kinase (Inorganic triphosphate) (rxn10052_c)
   AMP + Triphosphate ⇌ ADP + PPi  (cytosol)
   Genes: 1601_._8_._peg_._1208

227. rxn04133 (rxn04133_c)
   H2O + 5-Hydroxyisourate → CO2 + H+ + Allantoin  (cytosol)

228. hydrogen peroxide reductase (thioredoxin) (rxn09296_c), EC 1.11.1.-
   H2O2 + trdrd → 2 H2O + trdox  (cytosol)
   Genes: Thioredoxin or Thioredoxin

229. trans-Octodec-2-enoyl-ACP:NAD+ oxidoreductase (A-specific) (rxn05464_c), EC 1.3.1.0
   NADH + H+ + trans-Octodec-2-enoyl-ACP → NAD + Octodecanoyl-ACP  (cytosol)
   Genes: 1601_._8_._peg_._228

230. isotetradecanoyl-Diacylglycerol kinase (rxn10255_c), EC 2.7.1.107
   ATP + 1,2-Diisotetradecanoyl-sn-glycerol ⇌ ADP + 1,2-diisotetradecanoyl-sn-glycerol 3-phosphate  (cytosol)
   Genes: 1601_._8_._peg_._1585

231. isotetradecanoyl-phosphatidate cytidylyltransferase (rxn10222_c), EC 2.7.7.41
   CTP + 1,2-diisotetradecanoyl-sn-glycerol 3-phosphate ⇌ PPi + H+ + CDP-1,2-diisotetradecanoylglycerol  (cytosol)
   Genes: 1601_._8_._peg_._653

232. isotetradecanoyl-CDPdiacylglycerol:sn-glycerol-3-phosphate 3-phosphatidyltransferase (rxn10261_c), EC 2.7.8.5
   Glycerol-3-phosphate + CDP-1,2-diisotetradecanoylglycerol ⇌ CMP + Diisotetradecanoylphosphatidylglycerophosphate  (cytosol)
   Genes: 1601_._8_._peg_._1976

233. rxn06759 (rxn06759_c), EC 2.4.99.8
   CMP-N-acetylneuraminate + GM1 ⇌ CMP + H+ + GD1b  (cytosol)
   Genes: 1601_._8_._peg_._949

234. diacylglycerol kinase (n-C14:0) (rxn08295_c), EC 2.7.1.107
   ATP + 1,2-Diacyl-sn-glycerol ditetradecanoyl ⇌ ADP + 1,2-ditetradecanoyl-sn-glycerol 3-phosphate  (cytosol)
   Genes: 1601_._8_._peg_._1585

235. CDP-diacylglycerol synthetase (n-C14:0) (rxn08307_c), EC 2.7.7.41
   CTP + 1,2-ditetradecanoyl-sn-glycerol 3-phosphate ⇌ PPi + H+ + CDP-1,2-ditetradecanoylglycerol  (cytosol)
   Genes: 1601_._8_._peg_._653

236. Phosphatidylglycerol synthase (n-C14:0) (rxn09109_c), EC 2.7.8.5
   Glycerol-3-phosphate + CDP-1,2-ditetradecanoylglycerol ⇌ CMP + Phosphatidylglycerophosphate ditetradecanoyl  (cytosol)
   Genes: 1601_._8_._peg_._1976

237. 2-dehydropantoate formaldehyde-lyase (3-methyl-2-oxobutanoate-forming) (rxn00905_c), EC 2.1.2.11, 4.1.2.12
   2-Dehydropantoate ⇌ Formaldehyde + 3-Methyl-2-oxobutanoate  (cytosol)
   Genes: 1601_._8_._peg_._450

238. formaldehyde:NAD+ oxidoreductase (mycothiol-formylating) (rxn03618_c), EC 1.2.1.-, 1.2.1.66
   NAD + Formaldehyde + Mycothiol ⇌ NADH + H+ + S-Formylmycothiol  (cytosol)
   Genes: 1601_._8_._peg_._961

239. diacylglycerol kinase (n-C16:1) (rxn08298_c), EC 2.7.1.107
   ATP + 1,2-Diacyl-sn-glycerol dihexadec-9-enoyl ⇌ ADP + 1,2-dihexadec-9-enoyl-sn-glycerol 3-phosphate  (cytosol)
   Genes: 1601_._8_._peg_._1585

240. CDP-diacylglycerol synthetase (n-C16:1) (rxn08310_c), EC 2.7.7.41
   CTP + 1,2-dihexadec-9-enoyl-sn-glycerol 3-phosphate ⇌ PPi + H+ + CDP-1,2-dihexadec-9-enoylglycerol  (cytosol)
   Genes: 1601_._8_._peg_._653

241. Phosphatidylglycerol synthase (n-C16:1) (rxn09112_c), EC 2.7.8.5
   Glycerol-3-phosphate + CDP-1,2-dihexadec-9-enoylglycerol ⇌ CMP + Phosphatidylglycerophosphate dihexadec-9-enoyl  (cytosol)
   Genes: 1601_._8_._peg_._1976

242. anteisoheptadecanoyl-UDP-glucosyltransferase (monoglucosyl) (rxn10284_c)
   UDP-glucose + 1,2-Dianteisoheptadecanoyl-sn-glycerol → UDP + Monoglucosyl-1,2 dianteisoheptadecanoylglycerol  (cytosol)

243. anteisoheptadecanoyl-UDP-glucosyltransferase (diglucosyl) (rxn10275_c)
   UDP-glucose + Monoglucosyl-1,2 dianteisoheptadecanoylglycerol → UDP + Diglucosyl-1,2 dianteisoheptadecanoylglycerol  (cytosol)

244. anteisoheptadecanoyl-lipoteichoic acid synthesis (n=24), linked, unsubstituted (rxn10293_c), EC 2.7.8.12
   24 CDPglycerol + Diglucosyl-1,2 dianteisoheptadecanoylglycerol → 24 CMP + 24 H+ + Anteisoheptadecanoyllipoteichoic acid (n=24), linked, unsubstituted  (cytosol)

245. anteisoheptadecanoyl-lipoteichoic acid synthesis (n=24), unlinked, D-alanine substituted (rxn10320_c)
   24 ATP + 24 D-Alanine + Anteisoheptadecanoyllipoteichoic acid (n=24), linked, unsubstituted → 24 PPi + 24 AMP + 48 H+ + Anteisoheptadecanoyllipoteichoic acid (n=24), linked, D-alanine substituted  (cytosol)
   Genes: 1601_._8_._peg_._1967

246. anteisoheptadecanoyl-lipoteichoic acid synthesis (n=24), linked, N-acetylglucosamine substituted (rxn10311_c), EC 2.7.8.-
   24 UDP-N-acetylglucosamine + Anteisoheptadecanoyllipoteichoic acid (n=24), linked, unsubstituted → 24 UDP + Anteisoheptadecanoyllipoteichoic acid (n=24), linked, N-acetyl-D-glucosamine  (cytosol)

247. anteisoheptadecanoyl-lipoteichoic acid synthesis (n=24), linked, glucose substituted (rxn10302_c), EC 2.4.1.52
   24 UDP-glucose + Anteisoheptadecanoyllipoteichoic acid (n=24), linked, unsubstituted → 24 UDP + Anteisoheptadecanoyllipoteichoic acid (n=24), linked, glucose substituted  (cytosol)

248. Adenosine 3',5'-bisphosphate 3'-phosphohydrolase (rxn00137_c), EC 3.1.3.7
   H2O + Adenosine 3-5-bisphosphate → Phosphate + AMP  (cytosol)

249. 2-octaprenyl-6-methoxyphenol hydroxylase (rxn12224_c)
   O2 + 2-Octaprenyl-6-methoxyphenol → H2O + 2-Octaprenyl-6-methoxy-1,4-benzoquinone  (cytosol)

250. trans-hexaprenyltranstransferase (rxn03891_c), EC 2.5.1.-, 2.5.1.30
   Isopentenyldiphosphate + all-trans-Hexaprenyl diphosphate → PPi + H+ + all-trans-Heptaprenyl diphosphate  (cytosol)

251. rxn12008 (rxn12008_c), EC 2.5.1.-
   Isopentenyldiphosphate + all-trans-Heptaprenyl diphosphate → PPi + H+ + Farnesylfarnesylgeraniol  (cytosol)

252. Lysophospholipase L2 (2-acylglycerophosphotidate, n-C18:0) (rxn08822_c), EC 3.1.1.5
   2 H+ + Glycerol-3-phosphate + ocdca → H2O + 2-octadecanoyl-sn-glycerol 3-phosphate  (cytosol)

253. Phospholipase A1 (phosphatidate, n-C18:0) (periplasm) (rxn09128_c), EC 3.1.1.32
   H+ + ocdca + 2-octadecanoyl-sn-glycerol 3-phosphate → H2O + 1,2-dioctadecanoyl-sn-glycerol 3-phosphate  (cytosol)

254. 2-octaprenylphenol hydroxylase (rxn12225_c)
   O2 + 2 2-Octaprenylphenol → 2 2-Octaprenyl-6-hydroxyphenol  (cytosol)

255. isoheptadecanoyl-UDP-glucosyltransferase (monoglucosyl) (rxn10283_c)
   UDP-glucose + 1,2-Diisoheptadecanoyl-sn-glycerol → UDP + Monoglucosyl-1,2 diisoheptadecanoylglycerol  (cytosol)

256. isoheptadecanoyl-UDP-glucosyltransferase (diglucosyl) (rxn10274_c)
   UDP-glucose + Monoglucosyl-1,2 diisoheptadecanoylglycerol → UDP + Diglucosyl-1,2 diisoheptadecanoylglycerol  (cytosol)

257. isoheptadecanoyl-lipoteichoic acid synthesis (n=24), linked, unsubstituted (rxn10292_c), EC 2.7.8.12
   24 CDPglycerol + Diglucosyl-1,2 diisoheptadecanoylglycerol → 24 CMP + 24 H+ + Isoheptadecanoyllipoteichoic acid (n=24), linked, unsubstituted  (cytosol)

258. isoheptadecanoyl-lipoteichoic acid synthesis (n=24), unlinked, D-alanine substituted (rxn10319_c)
   24 ATP + 24 D-Alanine + Isoheptadecanoyllipoteichoic acid (n=24), linked, unsubstituted → 24 PPi + 24 AMP + 48 H+ + Isoheptadecanoyllipoteichoic acid (n=24), linked, D-alanine substituted  (cytosol)
   Genes: 1601_._8_._peg_._1967

259. isoheptadecanoyl-lipoteichoic acid synthesis (n=24), linked, glucose substituted (rxn10301_c), EC 2.4.1.52
   24 UDP-glucose + Isoheptadecanoyllipoteichoic acid (n=24), linked, unsubstituted → 24 UDP + Isoheptadecanoyllipoteichoic acid (n=24), linked, glucose substituted  (cytosol)

260. isoheptadecanoyl-lipoteichoic acid synthesis (n=24), linked, N-acetylglucosamine substituted (rxn10310_c), EC 2.7.8.-
   24 UDP-N-acetylglucosamine + Isoheptadecanoyllipoteichoic acid (n=24), linked, unsubstituted → 24 UDP + Isoheptadecanoyllipoteichoic acid (n=24), linked, N-acetyl-D-glucosamine  (cytosol)

261. TECA4S (rxn10197_c)
   H2O + 30 UDP-glucose + 30 UDP-N-acetyl-D-galactosamine → 30 UDP + 30 H+ + 30 UMP + tcam  (cytosol)

262. S-adenosylmethione:2-demthylmenaquinone methyltransferase (menaquinone 7) (rxn13661_c)
   S-Adenosyl-homocysteine + H+ + Menaquinone 7 → S-Adenosyl-L-methionine + 2dmmq7  (cytosol)

263. 1,4-dihydroxy-2-naphthoate octaprenyltransferase (rxn05267_c)
   NADH + CO2 + PPi + H+ + 2dmmq7 → NAD + 1-4-Dihydroxy-2-naphthoate + all-trans-Heptaprenyl diphosphate  (cytosol)

264. stearoyl-UDP-glucosyltransferase (monoglucosyl) (rxn10282_c)
   UDP-glucose + 1,2-Diacyl-sn-glycerol dioctadecanoyl → UDP + Monoglucosyl-1,2 distearoylglycerol  (cytosol)

265. stearoyl-UDP-glucosyltransferase (diglucosyl) (rxn10273_c)
   UDP-glucose + Monoglucosyl-1,2 distearoylglycerol → UDP + Diglucosyl-1,2 distearoylglycerol  (cytosol)

266. stearoyl-lipoteichoic acid synthesis (n=24), linked, unsubstituted (rxn10291_c), EC 2.7.8.12
   24 CDPglycerol + Diglucosyl-1,2 distearoylglycerol → 24 CMP + 24 H+ + Stearoyllipoteichoic acid (n=24), linked, unsubstituted  (cytosol)

267. stearoyl-lipoteichoic acid synthesis (n=24), unlinked, D-alanine substituted (rxn10318_c)
   24 ATP + 24 D-Alanine + Stearoyllipoteichoic acid (n=24), linked, unsubstituted → 24 PPi + 24 AMP + 48 H+ + Stearoyllipoteichoic acid (n=24), linked, D-alanine substituted  (cytosol)
   Genes: 1601_._8_._peg_._1967

268. stearoyl-lipoteichoic acid synthesis (n=24), linked, N-acetylglucosamine substituted (rxn10309_c), EC 2.7.8.-
   24 UDP-N-acetylglucosamine + Stearoyllipoteichoic acid (n=24), linked, unsubstituted → 24 UDP + Stearoyllipoteichoic acid (n=24), linked, N-acetyl-D-glucosamine  (cytosol)

269. stearoyl-lipoteichoic acid synthesis (n=24), linked, glucose substituted (rxn10300_c), EC 2.4.1.52
   24 UDP-glucose + Stearoyllipoteichoic acid (n=24), linked, unsubstituted → 24 UDP + Stearoyllipoteichoic acid (n=24), linked, glucose substituted  (cytosol)

270. biotin-carboxyl-carrier-protein:carbon-dioxide ligase (ADP-forming) (rxn06672_c), EC 6.3.4.14
   ATP + H2CO3 + Holo-[carboxylase] ⇌ ADP + Phosphate + H+ + Carboxybiotin-carboxyl-carrier protein  (cytosol)
   Genes: 1601_._8_._peg_._223 and 1601_._8_._peg_._225 and 1601_._8_._peg_._47

271. Acetyl-CoA:carbon-dioxide ligase (ADP-forming) (rxn06673_c), EC 6.4.1.2
   Acetyl-CoA + Carboxybiotin-carboxyl-carrier protein → Malonyl-CoA + Holo-[carboxylase]  (cytosol)
   Genes: 1601_._8_._peg_._226 and 1601_._8_._peg_._227

272. glycogen synthase (ADPGlc) (rxn08615_c), EC 2.4.1.21
   ADPglucose + glycogen(n-1) ⇌ ADP + Glycogen  (cytosol)
   Genes: 1601_._8_._peg_._1999

273. 1,4-alpha-glucan-branching enzyme (rxn05740_c)
   Phosphate + Glycogen ⇌ Glucose-1-phosphate + glycogen(n-1)  (cytosol)
   Genes: 1601_._8_._peg_._2000